AGORA 1.03 Streptococcus equi subsp. equi 4047: Folate metabolism
Organism: Streptococcus equi subsp. equi 4047
25 reactions and 16 genes.

1. 4-amino-4-deoxychorismate synthase (ADCS), EC 2.6.1.85
   chorismate + L-glutamine → 4-amino-4-deoxychorismate + L-glutamate(1-)  (cytosol)
   Genes: 148942.4.peg.1851 or 148942.4.peg.1852

2. 4-aminobenzoate synthase (ADCL), EC 4.1.3.38
   4-amino-4-deoxychorismate → 4-Aminobenzoate + H+ + pyruvate  (cytosol)
   Genes: 148942.4.peg.1851 or 148942.4.peg.1852

3. dihydropteroate synthase (DHPS)
   2-Amino-4-hydroxy-6-hydroxymethyl-7,8-dihydropteridine + 4-Aminobenzoate → Dihydropteroate + H2O  (cytosol)
   Genes: g.26915.CDS.1510

4. dihydrofolate synthase (DHFS), EC 6.3.2.12, 6.3.2.17
   ATP + Dihydropteroate + L-glutamate(1-) → ADP + 7,8-Dihydrofolate + H+ + phosphate  (cytosol)
   Genes: 148942.4.peg.1011

5. dihydrofolate reductase (DHFOR2)
   7,8-Dihydrofolate + NADP+ ⇌ Folate + NADPH  (cytosol)
   Genes: g.26915.CDS.1431

6. Dihydrofolate Reductase (DHFR), EC 1.5.1.3
   7,8-Dihydrofolate + H+ + NADPH ⇌ NADP+ + 5,6,7,8-Tetrahydrofolate  (cytosol)
   Genes: 148942.4.peg.1000

7. Folylpolyglutamate Synthetase (FPGS)
   ATP + 4 L-glutamate(1-) + 5,6,7,8-Tetrahydrofolate → pentaglutamyl folate (THF) + ADP + 3 H2O + H+ + phosphate  (cytosol)
   Genes: 148942.4.peg.1011

8. TetrahydrofolateL-glutamate gamma-ligase (ADP-forming) (FPGS_tm), EC 6.3.2.17
   ATP + L-glutamate(1-) + 5,6,7,8-Tetrahydrofolate → ADP + H+ + phosphate + Tetrahydrofolyl-[Glu](2)  (cytosol)
   Genes: (g.26915.CDS.1322) and (g.26915.CDS.1322)

9. Formate-Tetrahydrofolate Ligase (FTHFL)
   ATP + Formate + 5,6,7,8-Tetrahydrofolate → 10-Formyltetrahydrofolate + ADP + phosphate  (cytosol)
   Genes: g.26915.CDS.1702

10. Folylpolyglutamate Synthetase (10Fthf) (FPGS7)
   10-Formyltetrahydrofolate + ATP + 4 L-glutamate(1-) → 10-formyltetrahydrofolate-[Glu](5) + ADP + 3 H2O + H+ + phosphate  (cytosol)
   Genes: (g.26915.CDS.1322) and (g.26915.CDS.1322)

11. Methenyltetrahydrofolate Cyclohydrolase (MTHFC), EC 1.5.1.15, 3.5.4.9
   H2O + 5,10-Methenyltetrahydrofolate ⇌ 10-Formyltetrahydrofolate + H+  (cytosol)
   Genes: ((g.26915.CDS.289) and (g.26915.CDS.289)) or ((g.26915.CDS.1702))

12. dihydropteroate synthase (DHPS2), EC 2.5.1.15
   4-Aminobenzoate + 6-hydroxymethyl-dihydropterin pyrophosphate → Dihydropteroate + Diphosphate  (cytosol)
   Genes: 148942.4.peg.1013

13. dihydropteroate synthase (FOLD3), EC 2.5.1.15
   2-Amino-4-hydroxy-6-hydroxymethyl-7,8-dihydropteridine diphosphate + 4-Aminobenzoate → Dihydropteroate + Diphosphate  (cytosol)
   Genes: g.26915.CDS.1510

14. dihydroneopterin aldolase (DHNPA)
   Dihydroneopterin → 2-Amino-4-hydroxy-6-hydroxymethyl-7,8-dihydropteridine + glycolaldehyde  (cytosol)
   Genes: g.26915.CDS.1114

15. 2-amino-4-hydroxy-6-hydroxymethyldihydropteridine diphosphokinase (HPPK)
   2-Amino-4-hydroxy-6-hydroxymethyl-7,8-dihydropteridine + ATP → 2-Amino-4-hydroxy-6-hydroxymethyl-7,8-dihydropteridine diphosphate + AMP + H+  (cytosol)
   Genes: g.26915.CDS.1207

16. dihydroneopterin aldolase (DHNPA2)
   Dihydroneopterin → 6-hydroxymethyl dihydropterin + glycolaldehyde  (cytosol)
   Genes: 148942.4.peg.1014

17. 6-hydroxymethyl-dihydropterin pyrophosphokinase (HPPK2), EC 2.7.6.3
   6-hydroxymethyl dihydropterin + ATP → 6-hydroxymethyl-dihydropterin pyrophosphate + AMP + H+  (cytosol)
   Genes: 148942.4.peg.1015

18. 5-Formethyltetrahydrofolate Cyclo-Ligase (FTHFCL), EC 6.3.3.2
   5-formyltetrahydrofolate(2-) + ATP → ADP + 5,10-Methenyltetrahydrofolate + phosphate  (cytosol)
   Genes: g.26915.CDS.52

19. Methylenetetrahydrofolate Dehydrogenase (NADP) (MTHFD), EC 1.5.1.5
   5,10-Methylenetetrahydrofolate + NADP+ ⇌ 5,10-Methenyltetrahydrofolate + NADPH  (cytosol)
   Genes: (g.26915.CDS.289) and (g.26915.CDS.289)

20. Methylenetetrahydrofolate Dehydrogenase (NAD) (MTHFD2), EC 1.5.1.15
   5,10-Methylenetetrahydrofolate + NAD+ ⇌ 5,10-Methenyltetrahydrofolate + NADH  (cytosol)

21. GTP 7, 8-8, 9-Dihydrolase (r0120), EC 3.5.4.16
   GTP + H2O → Formamidopyrimidine nucleoside triphosphate  (cytosol)
   Genes: g.26915.CDS.1338

22. Formamidopyrimidine Nucleoside Triphosphate 7, 8-8, 9-Dihydrolase (r0775), EC 3.5.4.16
   Formamidopyrimidine nucleoside triphosphate + H2O → 2,5-Diaminopyrimidine nucleoside triphosphate + Formate + H+  (cytosol)
   Genes: g.26915.CDS.1338

23. GTP 7, 8-8, 9-Dihydrolase (r0777), EC 3.5.4.16
   2,5-Diaminopyrimidine nucleoside triphosphate → 2,5-Diamino-6-(5-triphosphoryl-3,4-trihydroxy-2-oxopentyl)- amino-4-oxopyrimidine  (cytosol)
   Genes: g.26915.CDS.1338

24. 2-Amino-4-Hydroxy-6- (Erythro-1, 2, 3-Trihydroxypropyl) Dihydropteridine Triphosphate 7, 8-8, 9-Dihydrolase (r0708), EC 3.5.4.16
   7,8-dihydroneopterin 3-triphosphate(4-) + H2O → 2,5-Diamino-6-(5-triphosphoryl-3,4-trihydroxy-2-oxopentyl)- amino-4-oxopyrimidine  (cytosol)
   Genes: g.26915.CDS.1338

25. 5-Methyltetrahydrofolate:NAD+ Oxidoreductase / Ec:1.5.1.20 (r0792)
   5-Methyltetrahydrofolate + NAD+ ⇌ 2 H+ + 5,10-Methylenetetrahydrofolate + NADH  (cytosol)
   Genes: unknown gene